Terpenoid backbone biosynthesis in an organism or community that the file does not name
Subsystem of bin22.fa_assembly.RAST.mdl (vicru93/Community-scale-metabolic-modelling-in-AD), a genome-scale metabolic model of an organism or community that the file does not name. It holds 12 reactions and 8 genes.
The model file names no subsystems; reactions are grouped by the subsystem or pathway that their identifiers have in BiGG, VMH, KEGG or MetaCyc, so a group may be only a fragment of its pathway.

1. dimethyallyl diphosphate:NADP+ oxidoreductase, EC 1.17.1.2
   NADPH + H+ + 1-Hydroxy-2-methyl-2-butenyl 4-diphosphate -> H2O + NADP + DMAPP  (cytosol)
   Genes: bin22.fa_assembly.RAST.CDS.150 and bin22.fa_assembly.RAST.CDS.150_mRNA

2. Isopentenyl-diphosphate delta3-delta2-isomerase, EC 5.3.3.2
   Isopentenyldiphosphate <-> DMAPP  (cytosol)
   Genes: bin22.fa_assembly.RAST.CDS.2054_mRNA and bin22.fa_assembly.RAST.CDS.2054

3. Dimethylallyl-diphosphate:isopentenyl-diphosphate, EC 2.5.1.1
   Isopentenyldiphosphate + DMAPP -> Geranyldiphosphate + PPi + H+  (cytosol)

4. Geranyl-diphosphate:isopentenyl-diphosphate geranyltrans-transferase, EC 2.5.1.10
   Isopentenyldiphosphate + Geranyldiphosphate -> PPi + H+ + Farnesyldiphosphate  (cytosol)

5. trans,trans-Farnesyl-diphosphate:isopentenyl-diphosphate farnesyltranstransferase, EC 2.5.1.29
   Isopentenyldiphosphate + Farnesyldiphosphate -> PPi + H+ + Geranylgeranyl diphosphate  (cytosol)
   Genes: bin22.fa_assembly.RAST.CDS.2055 and bin22.fa_assembly.RAST.CDS.2055_mRNA

6. (R)-Mevalonate:NADP+ oxidoreductase (CoA acylating), EC 1.1.1.34
   2 NADPH + 2 H+ + HMG-CoA -> 2 NADP + CoA + Mevalonic acid  (cytosol)
   Genes: bin22.fa_assembly.RAST.CDS.2231 and bin22.fa_assembly.RAST.CDS.2231_mRNA

7. ATP:(R)-mevalonate 5-phosphotransferase, EC 2.7.1.36
   ATP + Mevalonic acid -> 5-phosphomevalonate + ADP + H+  (cytosol)

8. ATP:(R)-5-phosphomevalonate phosphotransferase, EC 2.7.4.2
   ATP + H+ + 5-phosphomevalonate -> ADP + 5-diphosphomevalonate  (cytosol)

9. ATP:(R)-5-diphosphomevalonate carboxy-lyase (adding ATP; isopentenyl-diphosphate-forming), EC 4.1.1.33
   5-diphosphomevalonate + ATP -> ADP + Phosphate + CO2 + Isopentenyldiphosphate  (cytosol)

10. 1-hydroxy-2-methyl-2-(E)-butenyl 4-diphosphate reductase (dmpp), EC 1.17.1.2
   NADH + H+ + 1-Hydroxy-2-methyl-2-butenyl 4-diphosphate -> H2O + NAD + DMAPP  (cytosol)
   Genes: (bin22.fa_assembly.RAST.CDS.150 and bin22.fa_assembly.RAST.CDS.150_mRNA) or bin22.fa_assembly.RAST.CDS.150

11. isopentenyl-diphosphate:NAD+ oxidoreductase, EC 1.17.1.2
   NADH + H+ + 1-Hydroxy-2-methyl-2-butenyl 4-diphosphate -> H2O + NAD + Isopentenyldiphosphate  (cytosol)
   Genes: bin22.fa_assembly.RAST.CDS.150 and bin22.fa_assembly.RAST.CDS.150_mRNA

12. isopentenyl-diphosphate:NAD(P)+ oxidoreductase, EC 1.17.1.2
   NADPH + H+ + 1-Hydroxy-2-methyl-2-butenyl 4-diphosphate -> H2O + NADP + Isopentenyldiphosphate  (cytosol)
   Genes: (bin22.fa_assembly.RAST.CDS.150 and bin22.fa_assembly.RAST.CDS.150_mRNA) or bin22.fa_assembly.RAST.CDS.150

Genes: bin22.fa_assembly.RAST.CDS.150, bin22.fa_assembly.RAST.CDS.150_mRNA, bin22.fa_assembly.RAST.CDS.2055, bin22.fa_assembly.RAST.CDS.2055_mRNA, bin22.fa_assembly.RAST.CDS.2054_mRNA, bin22.fa_assembly.RAST.CDS.2054, bin22.fa_assembly.RAST.CDS.2231, bin22.fa_assembly.RAST.CDS.2231_mRNA